Nucleotides in an organism or community that the file does not name
Subsystem of CL_bin_4_pep (JianfengLiu1/Biohydrogen_GEMs_iMeta), a genome-scale metabolic model of an organism or community that the file does not name. It holds 3 reactions and 1 gene.
The model file names no subsystems; reactions are grouped by the subsystem or pathway that their identifiers have in BiGG, VMH, KEGG or MetaCyc, so a group may be only a fragment of its pathway.

- DAMP + DATP ⇌ 2 DADP in the cytosol. Adenylate kinase (d form), encoded by CL_bin_4_GM001548.
- ADPglucose + H2O → AMP + D-Glucose 1-phosphate + 2 H+ in the cytosol. ADPglucose diphosphatase (EC 3.6.1.13, 3.6.1.21, 3.6.1.9), no gene assigned.
- CMP + CTP ⇌ 2 CDP in the cytosol. Adenylate kinase, no gene assigned.